AGORA2 Escherichia coli P0304816 7: CoA synthesis
Organism: Escherichia coli P0304816 7
12 reactions and 10 genes.

1. 3-methyl-2-oxobutanoate hydroxymethyltransferase, EC 2.1.2.11
   3-methyl-2-oxobutanoate + Water + 5,10-Methylenetetrahydrofolate -> 2-Dehydropantoate + 5,6,7,8-Tetrahydrofolate  (cytosol)
   Genes: 1116183.3.100.peg

2. 2-dehydropantoate 2-reductase, EC 1.1.1.169
   2-Dehydropantoate + proton + Nicotinamide adenine dinucleotide phosphate - reduced -> Nicotinamide adenine dinucleotide phosphate + (R)-Pantoate  (cytosol)
   Genes: 1116183.3.432.peg

3. pantothenate synthase, EC 6.3.2.1
   beta-alanine + ATP + (R)-Pantoate -> AMP + proton + (R)-Pantothenate + Diphosphate  (cytosol)
   Genes: 1116183.3.99.peg

4. Pantothenate Kinase, EC 2.7.1.33
   ATP + (R)-Pantothenate -> D-4-Phosphopantothenate + ADP + proton  (cytosol)
   Genes: 1116183.3.3563_7.peg

5. Phosphopantothenate-Cysteine Ligase, EC 6.3.2.-, 6.3.2.5
   D-4-Phosphopantothenate + ATP + L-cysteine -> N-((R)-4-Phosphopantothenoyl)-L-cysteine + AMP + proton + Diphosphate  (cytosol)
   Genes: ECP03048167_RS20310

6. Phosphopantothenoylcysteine Decarboxylase, EC 4.1.1.36
   N-((R)-4-Phosphopantothenoyl)-L-cysteine + proton -> Carbon dioxide + Pantetheine 4-phosphate  (cytosol)
   Genes: 1116183.3.4005.peg

7. Phosphopantetheine Adenylyltransferase (Ec 2.7.7.3)
   ATP + proton + Pantetheine 4-phosphate -> Dephospho-CoA + Diphosphate  (cytosol)
   Genes: 1116183.3.4000_15.peg

8. Dephospho Coenzyme A Kinase, EC 2.7.1.24
   ATP + Dephospho-CoA -> ADP + Coenzyme A + proton  (cytosol)
   Genes: 1116183.3.68_12.peg

9. ATP:Pantothenate 4-Phosphotransferase, EC 2.7.1.33
   ATP + pantetheine <-> ADP + proton + Pantetheine 4-phosphate  (cytosol)
   Genes: 1116183.3.3563_7.peg

10. (R)-4-Phosphopantothenate:L-Cysteine Ligase Ec:6.3.2.5
   D-4-Phosphopantothenate + CTP + L-cysteine -> N-((R)-4-Phosphopantothenoyl)-L-cysteine + CMP + proton + Diphosphate  (cytosol)
   Genes: 1116183.3.4005.peg

11. acyl-carrier protein synthase, EC 2.7.8.7
   apoprotein + Coenzyme A -> acyl carrier protein + proton + adenosine 3,5-bismonophosphate(4-)  (cytosol)
   Genes: ECP03048167_RS14065

12. [acyl-carrier-protein] phosphodiesterase, EC 3.1.4.14
   acyl carrier protein + Water -> apoprotein + proton + Pantetheine 4-phosphate  (cytosol)
   Genes: ECP03048167_RS02010